Others in Salmonella enterica subsp enterica serovar Agona str 42 E 09
Subsystem of AGORA2 Salmonella enterica subsp enterica serovar Agona str 42 E 09, a genome-scale metabolic model of Salmonella enterica subsp enterica serovar Agona str 42 E 09, version 2.01. It holds 7 reactions and 10 genes.

1. Carnityl-CoA dehydratse (CRNCDH), EC 4.2.1.149
   L-Carnitinyl-CoA <-> crotonobetainyl-CoA + H2O  (cytosol)
   Genes: SA42_RS08100 or WP_000004376.1
   MetaNetX MNXR20191

2. 2,3-dihydroxybenzoate adenylate synthase (DHBS), EC 2.7.7.58
   2,3-Dihydroxybenzoate + ATP + H+ -> (2,3-Dihydroxybenzoyl)adenylate + Diphosphate  (cytosol)
   Genes: SA42_RS25245
   MetaNetX MNXR1543

3. Protein arginine iminohydrolase (PARGIH)
   L-Arginyl-Protein + H2O + H+ <-> Ammonium + Protein L-citrulline  (cytosol)
   Genes: SA42_RS12070

4. NADPH protein-disulfide oxidoreductase (PRODTHLOX)
   NADP+ + Protein dithiol <-> H+ + NADPH + Protein disulfide  (cytosol)
   Genes: SA42_RS12285
   MetaNetX MNXR7442

5. Tricarballylate oxidase (TCBO)
   Ubiquinone-8 + Tricarballylate -> cis-Aconitate + Ubiquinol-8  (cytosol)
   Genes: SA42_RS28180 and SA42_RS28185
   MetaNetX MNXR80843

6. triphosphoribosyl-dephospho-CoA synthase (TPRDPCOAS)
   ATP + Dephospho-CoA + H+ <-> Adenine + 2-(5-triphosphoribosyl)-3-dephospho-CoA  (cytosol)
   Genes: WP_000706208.1 or SA42_RS14940

7. Peptide-methionine thioredoxin-disulfide S-oxidoreductase (TRDOXOX)
   H2O + Peptide-L-methionine + Oxidized thioredoxin <-> Peptide-L-methionine (R)-S-oxide + Reduced thioredoxin  (cytosol)
   Genes: SA42_RS19015
   MetaNetX MNXR85179

Genes: SA42_RS08100, WP_000004376.1, SA42_RS25245, SA42_RS12070, SA42_RS12285, SA42_RS28180, SA42_RS28185, WP_000706208.1, SA42_RS14940, SA42_RS19015